One subsystem of Published model iAC560, a genome-scale metabolic model of Leishmania major strain Friedlin: 1 reaction and 1 gene.
The model file names no subsystems; reactions are grouped by the subsystem or pathway that their identifiers have in BiGG, VMH, KEGG or MetaCyc, so a group may be only a fragment of its pathway.

1. di-trans,poly-cis-Decaprenyl-diphosphate:isopentenyl-diphosphate undecaprenylcistransferase
   Geranylgeranyl diphosphate + 7 Isopentenyl diphosphate => di trans poly cis Undecaprenyl diphosphate + 7 Diphosphate  (cytosol)
   Genes: LmjF13.0020 [LmjF13_DOT_0020]

Subsystem: Lipids